One subsystem of Hyphomicrobium-nitrativorans (paromita98/RECONSTRUCTION-OF-GENOME-SCALE-METABOLIC-MODEL), a genome-scale metabolic model of Hyphomicrobium nitrativorans: 4 reactions and 4 genes.

1. ATP phosphohydrolase (protein-secreting), EC 7.1.2.2, 3.6.3.14
   H2O + ATP => H+ + ADP + Phosphate  (cytosol)
   Genes: NC_022997_1_518634_520154 or NC_022997_1_2006866_2005238 or NC_022997_1_491681_490935 or NC_022997_1_75925_74909

2. UDP-N-acetyl-D-glucosamine 2-epimerase, EC 5.1.3.14
   H2O + UDP-N-acetylglucosamine => UDP + N-Acetyl-D-mannosamine  (cytosol)

3. UDP-N-acetyl-D-glucosamine 2-epimerase, EC 5.1.3.14
   UDP-N-acetylglucosamine <=> UDP-N-acetyl-D-mannosamine  (cytosol)

4. N-acetyl-D-mannosamine N-acetylmannosaminohydrolase, EC 5.1.3.14
   H2O + UDP-N-acetyl-D-mannosamine => UDP + N-Acetyl-D-mannosamine  (cytosol)

Subsystem: poly(ribitol phosphate) wall teichoic acid biosynthesis II (S. aureus)